Path2Models BMID000000141274: Phenylalanine, tyrosine and tryptophan biosynthesis
Organism: Teredinibacter turnerae (strain ATCC 39867 / T7901)
27 reactions and 21 genes.
The model assigns no subsystems; reactions are grouped by the KEGG pathway of their KEGG reaction, so a group may be only a fragment of its pathway. Arrows are two-way because the pipeline did not curate directions.

- H2O + D-glyceraldehyde 3-phosphate + L-tryptophan zwitterion <-> L-serine + (1S,2R)-1-C-(indol-3-yl)glycerol 3-phosphate(2-) in the intracellular. L-serine hydro-lyase [adding 1-C-(indol-3-yl)glycerol 3-phosphate; L-tryptophan and glyceraldehyde-3-phosphate-forming] (EC 4.2.1.20), encoded by TERTU_2494 or TERTU_2495 or TERTU_2817 or TERTU_2818.
- indole + D-glyceraldehyde 3-phosphate <-> (1S,2R)-1-C-(indol-3-yl)glycerol 3-phosphate(2-) in the intracellular. (1S,2R)-1-C-(indol-3-yl)glycerol 3-phosphate D-glyceraldehyde-3-phosphate-lyase (EC 4.1.2.8, 4.2.1.20), encoded by TERTU_2494 or TERTU_2818.
- H(+) + 1-(2-carboxylatophenylamino)-1-deoxy-D-ribulose 5-phosphate(3-) <-> CO(2) + H2O + (1S,2R)-1-C-(indol-3-yl)glycerol 3-phosphate(2-) in the intracellular. 1-(2-Carboxyphenylamino)-1-deoxy-D-ribulose-5-phosphate carboxy-lyase(cyclizing) (EC 4.1.1.48), encoded by TERTU_3127.
- H(+) + prephenate <-> CO(2) + H2O + keto-phenylpyruvate in the intracellular. prephenate hydro-lyase (decarboxylating; phenylpyruvate-forming) (EC 1.3.1.12, 4.2.1.51, 4.2.1.91), encoded by TERTU_1383.
- H(+) + L-arogenate(1-) <-> CO(2) + H2O + L-phenylalanine in the intracellular. L-arogenate hydro-lyase (decarboxylating; L-phenylalanine-forming) (EC 4.2.1.51, 4.2.1.91), encoded by TERTU_1383.
- 2-oxoglutarate + L-phenylalanine <-> keto-phenylpyruvate + L-glutamate in the intracellular. L-Phenylalanine:2-oxoglutarate aminotransferase (EC 2.6.1.1, 2.6.1.24, 2.6.1.42, 2.6.1.5, 2.6.1.57, 2.6.1.58, 2.6.1.60, 2.6.1.7, 2.6.1.9), encoded by TERTU_0964 or TERTU_2871.
- 2-oxoglutarate + L-tyrosine zwitterion <-> 3-(4-hydroxyphenyl)pyruvate + L-glutamate in the intracellular. L-tyrosine:2-oxoglutarate aminotransferase (EC 2.6.1.1, 2.6.1.5, 2.6.1.57, 2.6.1.9), encoded by TERTU_2871 or TERTU_0964.
- H(+) + H2O + dioxygen + L-tyrosine zwitterion <-> H(+) + NH4(+) + 3-(4-hydroxyphenyl)pyruvate + hydrogen peroxide in the intracellular. L-Tyrosine:oxygen oxidoreductase (deaminating) (EC 1.4.3.2), encoded by TERTU_0964 or TERTU_2871.
- pyruvate + L-tyrosine zwitterion <-> 3-(4-hydroxyphenyl)pyruvate + L-alanine zwitterion in the intracellular. L-tyrosine:pyruvate aminotransferase (EC 2.6.1.58), encoded by TERTU_0964 or TERTU_2871.
- pyruvate + L-phenylalanine <-> keto-phenylpyruvate + L-alanine zwitterion in the intracellular. L-phenylalanine:pyruvate aminotransferase (EC 2.6.1.58), encoded by TERTU_0964 or TERTU_2871.
- H2O + NAD(+) + L-phenylalanine <-> H(+) + NADH(2-) + NH4(+) + keto-phenylpyruvate in the intracellular. L-phenylalanine:NAD+ oxidoreductase (deaminating) (EC 1.4.1.20, 1.4.1.9), encoded by TERTU_0964 or TERTU_2871.
- H(+) + NADH(2-) + 3-Dehydroshikimate <-> shikimate + NAD(+) in the intracellular. shikimate:NAD+ 3-oxidoreductase (EC 1.1.1.-, 1.1.1.25, 1.1.1.282), encoded by TERTU_0043.
- H(+) + 3-phosphoshikimate + ADP <-> ATP + shikimate in the intracellular. ATP:shikimate 3-phosphotransferase (EC 2.7.1.71), encoded by TERTU_3580 or TERTU_3778.
- H(+) + NADPH + 3-Dehydroshikimate <-> NADP(+) + shikimate in the intracellular. Shikimate:NADP+ 3-oxidoreductase (EC 1.1.1.25, 1.1.1.282), encoded by TERTU_0043.
- 3-Dehydroshikimate + pyrroloquinoline quinol(3-) <-> pyrroloquinoline quinone + shikimate in the intracellular. Shikimate:pyrroloquinoline-quinone 3-oxidoreductase (EC 1.1.5.8, 1.1.99.25), encoded by TERTU_0043.
- H(+) + anthranilate + H2O + pyruvate <-> NH4(+) + chorismate(2-) in the intracellular. chorismate pyruvate-lyase (amino-accepting; anthranilate-forming) (EC 4.1.3.27), encoded by TERTU_3129 or TERTU_3137.
- chorismate(2-) + phosphate <-> 5-O-(1-carboxylatovinyl)-3-phosphonatoshikimate in the intracellular. 5-O-(1-Carboxyvinyl)-3-phosphoshikimate phosphate-lyase (chorismate-forming) (EC 4.2.3.5), encoded by TERTU_2507.
- 3-phosphoshikimate + phosphoenolpyruvate <-> 5-O-(1-carboxylatovinyl)-3-phosphonatoshikimate + phosphate in the intracellular. Phosphoenolpyruvate:3-phosphoshikimate 5-O-(1-carboxyvinyl)-transferase (EC 2.5.1.19), encoded by TERTU_1384.
- H(+) + anthranilate + pyruvate + L-glutamate <-> chorismate(2-) + L-glutamine zwitterion in the intracellular. Chorismate pyruvate-lyase (amino-accepting) (EC 4.1.3.27), encoded by TERTU_3129 or TERTU_3137.
- chorismate(2-) <-> prephenate in the intracellular. Chorismate pyruvatemutase (EC 5.4.99.5), encoded by TERTU_1383.
- H2O + dioxygen + L-phenylalanine <-> NH4(+) + keto-phenylpyruvate + hydrogen peroxide in the intracellular. L-Phenylalanine:oxygen oxidoreductase (deaminating) (EC 1.4.3.2), encoded by TERTU_0964 or TERTU_2871.
- H2O + L-tryptophan zwitterion <-> indole + L-serine in the intracellular. L-serine hydro-lyase (adding indole; L-tryptophan-forming) (EC 4.2.1.122, 4.2.1.20), encoded by TERTU_2495 or TERTU_2817 or TERTU_2494 or TERTU_2818.
- H2O + D-erythrose 4-phosphate(2-) + phosphoenolpyruvate <-> 7-phospho-2-dehydro-3-deoxy-D-arabino-heptonate + phosphate in the intracellular. Phosphoenolpyruvate:D-erythrose-4-phosphate C-(1-carboxyvinyl)transferase (phosphate hydrolysing, 2-carboxy-2-oxoethyl-forming) (EC 2.5.1.54, 4.1.2.15), encoded by TERTU_2129.
- (-)-3-dehydroquinate + phosphate <-> 7-phospho-2-dehydro-3-deoxy-D-arabino-heptonate in the intracellular. 2-Dehydro-3-deoxy-D-arabino-heptonate 7-phosphate phosphate-lyase (cyclyzing) (EC 4.2.3.4, 4.6.1.3), encoded by TERTU_3579 or TERTU_3798.
- anthranilate + 5-phosphoribosyl diphosphate <-> diphosphate(3-) + N-(5-phosphonato-beta-D-ribosyl)anthranilate in the intracellular. N-(5-Phospho-D-ribosyl)anthranilate:pyrophosphate phosphoribosyl-transferase (EC 2.4.2.18), encoded by TERTU_3128.
- N-(5-phosphonato-beta-D-ribosyl)anthranilate <-> 1-(2-carboxylatophenylamino)-1-deoxy-D-ribulose 5-phosphate(3-) in the intracellular. N-(5-Phospho-beta-D-ribosyl)anthranilate ketol-isomerase (EC 5.3.1.24), encoded by TERTU_2496.
- H2O + 3-Dehydroshikimate <-> (-)-3-dehydroquinate in the intracellular. 3-Dehydroquinate hydro-lyase (EC 4.2.1.10), encoded by TERTU_3078.

Genes: TERTU_2494, TERTU_2495, TERTU_2817, TERTU_2818, TERTU_2871, TERTU_0964, TERTU_2129, TERTU_2507, TERTU_3127, TERTU_2496, TERTU_3128, TERTU_3129, TERTU_3137, TERTU_1383, TERTU_1384, TERTU_3580, TERTU_3778, TERTU_0043, TERTU_3078, TERTU_3579, TERTU_3798